1343071.3 (emmamglass/ProbioticsAndWomensHealth): Fructose and mannose metabolism
Organism: Acinetobacter nosocomialis M2
14 reactions and 17 genes.
The model file names no subsystems; reactions are grouped by the subsystem or pathway that their identifiers have in BiGG, VMH, KEGG or MetaCyc, so a group may be only a fragment of its pathway.
Gene identifiers with a prefix, such as aby:ABAYE1312, appear to be sequence matches in KEGG and can belong to other species.

1. L-fucose:NAD+ 1-oxidoreductase (rxn14044_c), EC 1.1.1.122
   L-Fucose + NAD <=> L-Fucono-1,5-lactone + NADH + H+  (cytosol)
   Genes: aby:ABAYE1312 or hadh:FRZ61_39140

2. D-Mannose 6-phosphate 1,6-phosphomutase (rxn32754_c), EC 5.4.2.8
   D-Mannose1-phosphate <=> D-mannose-6-phosphate  (cytosol)
   Genes: ano:RR32_13775 or ano:RR32_17695

3. Protein-N(pai)-phosphohistidine:sugar N(pai)-phosphotransferase (rxn15351_c), EC 2.7.1.69
   beta-D-Mannose + Protein N-pros-phosphohistidine <=> Protein histidine + D-mannose-6-phosphate  (cytosol)
   Genes: lalw:BTM29_03550

4. Protein-N(pai)-phosphohistidine:sugar N(pai)-phosphotransferase (rxn06224_c), EC 2.7.1.69
   D-Mannitol + Protein N-pros-phosphohistidine <=> 1-O-phosphonato-D-mannitol + Protein histidine  (cytosol)
   Genes: dat:HRM2_08670

5. Protein-N(pai)-phosphohistidine:sugar N(pai)-phosphotransferase (rxn06348_c), EC 2.7.1.69
   D-Fructose + Protein N-pros-phosphohistidine <=> D-fructose-1-phosphate + Protein histidine  (cytosol)
   Genes: abab:BJAB0715_02212

6. ATP:D-fructose 1-phosphotransferase (rxn00627_c), EC 2.7.1.3
   ATP + D-Fructose <=> D-fructose-1-phosphate + ADP + H+  (cytosol)
   Genes: htr:EPV75_07980

7. D-Fructose 1-phosphate D-glyceraldehyde-3-phosphate-lyase (rxn38459_c), EC 4.1.2.13
   D-fructose-1-phosphate <=> Glycerone-phosphate + D-Glyceraldehyde  (cytosol)
   Genes: ano:RR32_10160

8. L-Fuculose-1-Phosphate Lactaldehyde-Lyase (rxn31851_c), EC 4.1.2.17
   L-Fuculose1-phosphate <=> Glycerone-phosphate + L-Lactaldehyde  (cytosol)
   Genes: ano:RR32_16980

9. Fructose-1-Phosphate Kinase (rxn30019_c), EC 2.7.1.56
   ATP + D-fructose-1-phosphate <=> ADP + H+ + D-fructose-1,6-bisphosphate  (cytosol)
   Genes: ano:RR32_08105

10. D-Mannitol:NAD+ 2-oxidoreductase (rxn00629_c), EC 1.1.1.11, 1.1.1.124, 1.1.1.138
   D-Mannitol + NAD <=> NADH + H+ + D-Fructose  (cytosol)
   Genes: psts:E05_23030

11. ATP:D-fructose 6-phosphotransferase (rxn32658_c), EC 2.7.1.1, 2.7.1.4
   D-Fructose + ATP <=> ADP + H+ + 6-O-phosphonato-beta-D-fructofuranose  (cytosol)
   Genes: micg:GJV80_01630 or bme:BMEI1779

12. beta-D-Fructan fructohydrolase (rxn15088_c), EC 3.2.1.80
   Levan + H2O <=> D-Fructose  (cytosol)
   Genes: marf:CJ739_2575

13. Mannose-1-Phosphate Guanylyltransferase (rxn33633_c), EC 2.7.7.13
   GTP + D-Mannose1-phosphate => PPi + GDP-mannose  (cytosol)
   Genes: nde:NIDE3388

14. D-Allose-6-Phosphate Aldose-Ketose-Isomerase (rxn08113_c), EC 5.3.1.-
   D-Allose 6-phosphate <=> Allulose 6-phosphate  (cytosol)
   Genes: hor:Hore_17930